Cardiolipin Biosynthesis CL(i-13:0/i-17:0/i-24:0/i-20:0) (SMP0058833, PW059762)

Organism: Homo sapiens
Category: Disease

Reactions
1. NADH + Dihydroxyacetone phosphate + Hydrogen Ion => NAD + Glycerol 3-phosphate; catalyst: Glycerol-3-phosphate dehydrogenase [NAD(+)], cytoplasmic (GPD1)
2. Isotridecanoyl-CoA + Glycerol 3-phosphate => Coenzyme A + LPA(i-13:0/0:0); catalyst: Glycerol-3-phosphate acyltransferase 1, mitochondrial (GPAM)
3. LPA(i-13:0/0:0) + Isoheptadecanoyl-CoA => Coenzyme A + PA(i-13:0/i-17:0); catalyst: 1-acyl-sn-glycerol-3-phosphate acyltransferase epsilon (AGPAT5)
4. Cytidine triphosphate + PA(i-13:0/i-17:0) => CDP-DG(i-13:0/i-17:0) + Pyrophosphate; catalyst: Phosphatidate cytidylyltransferase 2 (CDS2); EC 2.7.7.41
5. CDP-DG(i-13:0/i-17:0) + Glycerol 3-phosphate => Cytidine monophosphate + PGP(i-13:0/i-17:0); catalyst: CDP-diacylglycerol--glycerol-3-phosphate 3-phosphatidyltransferase, mitochondrial (PGS1); EC 2.7.8.5
6. Water + PGP(i-13:0/i-17:0) => PG(i-13:0/i-17:0) + Phosphate; catalyst: Phosphatidylglycerophosphatase and protein-tyrosine phosphatase 1 (PTPMT1)
7. CDP-DG(i-24:0/i-20:0) + PG(i-13:0/i-17:0) => Cytidine monophosphate + CL(i-13:0/i-17:0/i-24:0/i-20:0); catalyst: Cardiolipin synthase (CRLS1)

Linked pathways
Glycolysis via Dihydroxyacetone phosphate

Proteins
Phosphatidate cytidylyltransferase 2 (CDS2, O95674); Cardiolipin synthase (CRLS1, Q9UJA2); CDP-diacylglycerol--glycerol-3-phosphate 3-phosphatidyltransferase, mitochondrial (PGS1, Q32NB8); Glycerol-3-phosphate acyltransferase 1, mitochondrial (GPAM, Q9HCL2); Glycerol-3-phosphate dehydrogenase [NAD(+)], cytoplasmic (GPD1, P21695); Phosphatidylglycerophosphatase and protein-tyrosine phosphatase 1 (PTPMT1, Q8WUK0); 1-acyl-sn-glycerol-3-phosphate acyltransferase epsilon (AGPAT5, Q9NUQ2)

Metabolites
CDP-DG(i-13:0/i-17:0); CDP-DG(i-24:0/i-20:0); CL(i-13:0/i-17:0/i-24:0/i-20:0); Coenzyme A; Cytidine monophosphate; Cytidine triphosphate; Dihydroxyacetone phosphate; Glycerol 3-phosphate; Hydrogen Ion; Isoheptadecanoyl-CoA; Isotridecanoyl-CoA; LPA(i-13:0/0:0); NAD; NADH; PA(i-13:0/i-17:0); PG(i-13:0/i-17:0); PGP(i-13:0/i-17:0); Phosphate; Pyrophosphate; Water

Summary
Cardiolipin (CL) is an important component of the inner mitochondrial membrane where it constitutes about 20% of the total lipid composition. It is essential for the optimal function of numerous enzymes that are involved in mitochondrial energy metabolism. (Wikipedia) Cardiolipin biosynthesis occurs mainly in the mitochondria, but there also exists an alternative synthesis route for CDP-diacylglycerol that takes place in the endoplasmic reticulum. This second route may supplement this pathway. All membrane-localized enzymes are coloured dark green in the image. First, dihydroxyacetone phosphate (or glycerone phosphate) from glycolysis is used by the cytosolic enzyme glycerol-3-phosphate dehydrogenase [NAD(+)] to synthesize sn-glycerol 3-phosphate. Second, the mitochondrial outer membrane enzyme glycerol-3-phosphate acyltransferase esterifies an acyl-group to the sn-1 position of sn-glycerol 3-phosphate to form 1-acyl-sn-glycerol 3-phosphate (lysophosphatidic acid or LPA). Third, the enzyme 1-acyl-sn-glycerol-3-phosphate acyltransferase converts LPA into phosphatidic acid (PA or 1,2-diacyl-sn-glycerol 3-phosphate) by esterifying an acyl-group to the sn-2 position of the glycerol backbone. PA is then transferred to the inner mitochondrial membrane to continue cardiolipin synthesis. Fourth, magnesium-dependent phosphatidate cytidylyltransferase catalyzes the conversion of PA into CDP-diacylglycerol. Fifth, CDP-diacylglycerol--glycerol-3-phosphate 3-phosphatidyltransferase synthesizes phosphatidylglycerophosphate (PGP). Sixth, phosphatidylglycerophosphatase and protein-tyrosine phosphatase dephosphorylates PGP to form phosphatidylglycerol (PG). Last, cardiolipin synthase catalyzes the synthesis of cardiolipin by transferring a phosphatidyl group from a second CDP-diacylglycerol to PG. It requires a divalent metal cation cofactor. Newly synthesized cardiolipins undergo remodeling, a process carried out by the enzyme tafazzin. A mutated tafazzin gene disrupts this post-synthetic remodeling and causes Barth syndrome (BTHS), an X-linked human disease (PMID: 16973164). BTHS patients seem to lack acyl specificity and consequently, many potential cardiolipin species can exist (PMID: 16226238).

References
PMID 16678169, PMID 21173190, PMID 22409430, PMID 18238778, PMID 16460752, PMID 24549054, PMID 7772607, PMID 14702039, PMID 17974005